AGORA 1.03 Parabacteroides goldsteinii dnLKV18: Urea cycle
Organism: Parabacteroides goldsteinii dnLKV18
8 reactions and 10 genes.

reaction | equation | compartment | EC | gene rule | PMID
ACGS: N-acetylglutamate synthase | Acetyl-CoA + L-glutamate(1-) → N-acetyl-L-glutamate(2-) + Coenzyme A + proton | cytosol | 2.3.1.1 | 1235789.3.peg.5396 | -
ACODAr: Acetylornithine deacetylase, reversible | N(2)-acetyl-L-ornithine + Water ⇌ acetate + Ornithine | cytosol | - | g.31352.CDS.4795 or g.31352.CDS.3259 | -
CITRH: L Citrulline N5 carbamoyldihydrolase | L-citrulline + Water + 2 proton ⇌ carbon dioxide + Ammonium + Ornithine | cytosol | - | g.31352.CDS.3947 or g.31352.CDS.1983 | -
ORNDC: Ornithine Decarboxylase | proton + Ornithine → carbon dioxide + Putrescine | cytosol | 4.1.1.17 | g.31352.CDS.2199 | -
AGPR: N-acetyl-g-glutamyl-phosphate reductase | 2-acetamido-5-oxopentanoate + Nicotinamide adenine dinucleotide phosphate + hydrogenphosphate ⇌ N-acetyl-L-gamma-glutamyl phosphate(3-) + proton + Nicotinamide adenine dinucleotide phosphate - reduced | cytosol | 1.2.1.38 | 1235789.3.peg.5394 | -
ARGN: Arginase | L-argininium(1+) + Water → Ornithine + Urea | cytosol | 3.5.3.1 | g.31352.CDS.5131 or g.31352.CDS.4449 | -
G5SADs: L-Glutamate 5-Semialdehyde Dehydratase (Spontaneous) | L-Glutamate 5-semialdehyde → 1-Pyrroline-5-carboxylate + Water + proton | cytosol | - | unknown gene | -
r0085: 2-Oxoglutaramate Amidohydrolase | 2-oxoglutaramate + Water → 2-Oxoglutarate + Ammonium | cytosol | 3.5.1.111, 3.5.1.3 | g.31352.CDS.5038 | -